Porphyrin and chlorophyll metabolism in an organism or community that the file does not name
Subsystem of LUCA (jnsturgis/LUCA_model), a genome-scale metabolic model of an organism or community that the file does not name. It holds 30 reactions.
The model file names no subsystems; reactions are grouped by the subsystem or pathway that their identifiers have in BiGG, VMH, KEGG or MetaCyc, so a group may be only a fragment of its pathway.

reaction | equation | compartment | EC | gene rule | PMID
R04148: KEGG R04148 | Nicotinate D-ribonucleotide + Dimethylbenzimidazole → Nicotinate + N1-(5-Phospho-alpha-D-ribosyl)-5,6-dimethylbenzimidazole + H+ | compartment i | - | - | -
R04594: KEGG R04594 | N1-(5-Phospho-alpha-D-ribosyl)-5,6-dimethylbenzimidazole + H2O → alpha-Ribazole + Orthophosphate | compartment i | - | - | -
R05223: KEGG R05223 | Cobamide coenzyme + GMP + H+ → Adenosine-GDP-cobinamide + alpha-Ribazole | compartment i | - | - | -
R05807: KEGG R05807 | Sirohydrochlorin + Cobalt ion → Cobalt-sirohydrochlorin + 2 H+ | compartment i | - | - | -
R05808: KEGG R05808 | Cobalt-sirohydrochlorin + S-Adenosyl-L-methionine → Cobalt-factor III + S-Adenosyl-L-homocysteine | compartment i | - | - | -
R08716: KEGG R08716 | Cobalt-factor III + Reduced acceptor → Cobalt-precorrin 3 + Acceptor | compartment i | - | - | -
R05809: KEGG R05809 | Cobalt-precorrin 3 + S-Adenosyl-L-methionine → Cobalt-precorrin 4 + S-Adenosyl-L-homocysteine | compartment i | - | - | -
R05810: KEGG R05810 | Cobalt-precorrin 4 + S-Adenosyl-L-methionine → Cobalt-precorrin 5A + S-Adenosyl-L-homocysteine | compartment i | - | - | -
R07772: KEGG R07772 | Cobalt-precorrin 5A + H2O → Cobalt-precorrin 5B + Acetaldehyde | compartment i | - | - | -
R07773: KEGG R07773 | Cobalt-precorrin 5B + S-Adenosyl-L-methionine + H+ → Cobalt-precorrin 6 + S-Adenosyl-L-homocysteine | compartment i | - | - | -
R05812: KEGG R05812 | Cobalt-precorrin 6 + NADH + H+ → Cobalt-dihydro-precorrin 6 + NAD+ | compartment i | - | - | -
R07774: KEGG R07774 | Cobalt-dihydro-precorrin 6 + S-Adenosyl-L-methionine → Cobalt-precorrin 7 + S-Adenosyl-L-homocysteine + CO2 | compartment i | - | - | -
R07775: KEGG R07775 | Cobalt-precorrin 7 + S-Adenosyl-L-methionine → Cobalt-precorrin 8 + S-Adenosyl-L-homocysteine | compartment i | - | - | -
R05814: KEGG R05814 | Cobalt-precorrin 8 → Cobyrinate | compartment i | - | - | -
R05815: KEGG R05815 | Cobyrinate + 2 L-Glutamine + 2 ATP + 2 H2O → Cob(II)yrinate a,c diamide + 2 L-Glutamate + 2 ADP + 2 Orthophosphate | compartment i | - | - | -
R05578: KEGG R05578 | ATP + L-Glutamate + RNA 1 part dry weight → Diphosphate + AMP + L-Glutamyl-tRNA(Glu) | compartment i | - | - | -
R04109: KEGG R04109 | NADPH + H+ + L-Glutamyl-tRNA(Glu) → NADP+ + RNA 1 part dry weight + (S)-4-Amino-5-oxopentanoate | compartment i | - | - | -
R02272: KEGG R02272 | (S)-4-Amino-5-oxopentanoate → 5-Aminolevulinate | compartment i | - | - | -
R00036: KEGG R00036 | 2 5-Aminolevulinate → Porphobilinogen + 2 H2O | compartment i | - | - | -
R00084: KEGG R00084 | 4 Porphobilinogen + H2O → Hydroxymethylbilane + 4 Ammonia | compartment i | - | - | -
R03165: KEGG R03165 | Hydroxymethylbilane → Uroporphyrinogen III + H2O | compartment i | - | - | -
R03194: KEGG R03194 | 2 S-Adenosyl-L-methionine + Uroporphyrinogen III → 2 S-Adenosyl-L-homocysteine + Precorrin 2 | compartment i | - | - | -
R03947: KEGG R03947 | Precorrin 2 + NAD+ → Sirohydrochlorin + NADH + H+ | compartment i | - | - | -
R05218: KEGG R05218 | 2 Cob(II)yrinate a,c diamide + Reduced FMN → 2 Cob(I)yrinate a,c diamide + FMN + 2 H+ | compartment i | - | - | -
R05220: KEGG R05220 | Cob(I)yrinate a,c diamide + ATP + H+ → Adenosyl cobyrinate a,c diamide + Triphosphate | compartment i | - | - | -
R05225: KEGG R05225 | Adenosyl cobyrinate a,c diamide + 4 L-Glutamine + 4 ATP + 4 H2O → Adenosyl cobyrinate hexaamide + 4 L-Glutamate + 4 Orthophosphate + 4 ADP | compartment i | - | - | -
R07302: KEGG R07302 | ATP + Adenosyl cobyrinate hexaamide + (R)-1-Aminopropan-2-ol → ADP + Orthophosphate + Adenosyl cobinamide | compartment i | - | - | -
R06558: KEGG R06558 | Adenosyl cobinamide + GTP → Adenosyl cobinamide phosphate + GDP | compartment i | - | - | -
R05222: KEGG R05222 | Adenosyl cobinamide phosphate + GTP → Adenosine-GDP-cobinamide + Diphosphate | compartment i | - | - | -
R05221: KEGG R05221 | Adenosyl cobinamide + ATP → Adenosyl cobinamide phosphate + ADP | compartment i | - | - | -